Pyrimidine synthesis in an organism or community that the file does not name
Subsystem of MODEL1603150001 (MetabolicXploration/MetXNetHub.jl), a genome-scale metabolic model of an organism or community that the file does not name. It holds 8 reactions and 6 genes.

reaction | equation | compartment | EC | gene rule | PMID
ORPT: orotate phosphoribosyltransferase | diphosphate(3-) + orotidine 5'-phosphate(3-) ⇌ orotate + 5-O-phosphonato-alpha-D-ribofuranosyl diphosphate(5-) | cytoplasm | 2.4.2.10 | g12563 | -
CTPS2: CTP synthase (glutamine) | ATP(4-) + L-glutamine + UTP(4-) + water → ADP(3-) + 2 proton + hydrogenphosphate + L-glutamate(1-) + CTP(4-) | cytoplasm | 6.3.4.2 | g2519 or g2520 | -
CBPS: carbamoyl-phosphate synthase (glutamine-hydrolysing) | 2 ATP(4-) + hydrogencarbonate + L-glutamine + water → 2 ADP(3-) + 2 proton + carbamoyl phosphate(2-) + hydrogenphosphate + L-glutamate(1-) | cytoplasm | 6.3.5.5 | g1424 | -
ASPCTr: aspartate carbamoyltransferase (reversible) | carbamoyl phosphate(2-) + L-aspartate(1-) ⇌ N-carbamoyl-L-aspartate(2-) + proton + hydrogenphosphate | cytoplasm | - | g1424 | -
DHORTS: dihydroorotase | (S)-dihydroorotate + water ⇌ N-carbamoyl-L-aspartate(2-) + proton | cytoplasm | 3.5.2.3 | g1424 | -
RE2954C: RE2954 | proton + phosphoenolpyruvate + dTDP(3-) ⇌ dTTP(4-) + pyruvate | cytoplasm | - | g9021 | -
OMPDC: orotidine-5-phosphate decarboxylase | proton + orotidine 5'-phosphate(3-) → carbon dioxide + UMP(2-) | cytoplasm | 4.1.1.23 | g12563 | -
DHORD9: dihydoorotic acid dehydrogenase (quinone10) | (S)-dihydroorotate [cytoplasm] + coenzyme Q10 [mitochondrion] → orotate [cytoplasm] + ubiquinol-10 [mitochondrion] | several | - | g2867 | 10727948

Genes: g1424, g12563, g2519, g2520, g9021, g2867